One subsystem of Prevotella_stercorea_DSM_18206 (opencobra/cobratoolbox), a genome-scale metabolic model of Leyella stercorea DSM 18206: 5 reactions and 6 genes.

1. arginine decarboxylase, EC 4.1.1.19
   H+ + L-argininium(1+) -> CO2 + agmatinium(2+)  (cytosol)
   Genes: g.23116.CDS.2124

2. Agmantine deiminase
   H2O + agmatinium(2+) -> Ammonium + N-Carbamoylputrescine  (cytosol)
   Genes: g.23116.CDS.901

3. N-Carbamoylputrescine amidase
   2 H+ + H2O + N-Carbamoylputrescine -> CO2 + Ammonium + Putrescine  (cytosol)
   Genes: g.23116.CDS.46

4. L-erythro-4-Hydroxyglutamate:2-oxoglutarate aminotransferase, EC 2.6.1.23
   2-Oxoglutarate + erythro-4-hydroxy-L-glutamate(1-) -> L-glutamate(1-) + 4-hydroxy-2-oxoglutarate(2-)  (cytosol)
   Genes: g.23116.CDS.1173 or g.23116.CDS.2362

5. methylthioadenosine nucleosidase, EC 3.2.2.16, 3.2.2.9
   H2O + 5-Methylthioadenosine -> Adenine + 5-Methylthio-D-ribose  (cytosol)
   Genes: g.23116.CDS.1282 and g.23116.CDS.1282

Subsystem: Arginine and Proline Metabolism